Cardiolipin Biosynthesis CL(22:6(4Z,7Z,10Z,13Z,16Z,19Z)/22:6(4Z,7Z,10Z,13Z,16Z,19Z)/22:6(4Z,7Z,10Z,13Z,16Z,19Z)/22:5(4Z,7Z,10Z,13Z,16Z)) (SMP0345011)

Organism: Mus musculus
Category: Metabolite Pathway / Metabolic

Description:
Cardiolipin (CL) is an important component of the inner mitochondrial membrane where it constitutes about 20% of the total lipid composition. It is essential for the optimal function of numerous enzymes that are involved in mitochondrial energy metabolism (Wikipedia). Cardiolipin biosynthesis occurs mainly in the mitochondria, but there also exists an alternative synthesis route for CDP-diacylglycerol that takes place in the endoplasmic reticulum. This second route may supplement this pathway. All membrane-localized enzymes are coloured dark green in the image. First, dihydroxyacetone phosphate (or glycerone phosphate) from glycolysis is used by the cytosolic enzyme glycerol-3-phosphate dehydrogenase [NAD(+)] to synthesize sn-glycerol 3-phosphate. Second, the mitochondrial outer membrane enzyme glycerol-3-phosphate acyltransferase esterifies an acyl-group to the sn-1 position of sn-glycerol 3-phosphate to form 1-acyl-sn-glycerol 3-phosphate (lysophosphatidic acid or LPA). Third, the enzyme 1-acyl-sn-glycerol-3-phosphate acyltransferase converts LPA into phosphatidic acid (PA or 1,2-diacyl-sn-glycerol 3-phosphate) by esterifying an acyl-group to the sn-2 position of the glycerol backbone. PA is then transferred to the inner mitochondrial membrane to continue cardiolipin synthesis. Fourth, magnesium-dependent phosphatidate cytidylyltransferase catalyzes the conversion of PA into CDP-diacylglycerol. Fifth, CDP-diacylglycerol--glycerol-3-phosphate 3-phosphatidyltransferase synthesizes phosphatidylglycerophosphate (PGP). Sixth, phosphatidylglycerophosphatase and protein-tyrosine phosphatase dephosphorylates PGP to form phosphatidylglycerol (PG). Last, cardiolipin synthase catalyzes the synthesis of cardiolipin by transferring a phosphatidyl group from a second CDP-diacylglycerol to PG. It requires a divalent metal cation cofactor.

References:
PMID 3027100, PMID 3755721, PMID 3015943, PMID 1721057, PMID 16682971, PMID 16141072